One subsystem of Path2Models BMID000000142492, a genome-scale metabolic model of Mycobacterium smegmatis (strain ATCC 700084 / mc(2)155): 31 reactions and 72 genes.
The model assigns no subsystems; reactions are grouped by the KEGG pathway of their KEGG reaction, so a group may be only a fragment of its pathway. Arrows are two-way because the pipeline did not curate directions.

1. D-fructose-1,6-bisphosphate D-glyceraldehyde-3-phosphate-lyase (glycerone-phosphate-forming), EC 4.1.2.13
   D-fructofuranose 1,6-bisphosphate(4-) <-> D-glyceraldehyde 3-phosphate + glycerone phosphate  (intracellular)
   Genes: MSMEI_0736 or MSMEI_1336 or MSMEI_3427

2. ATP:glycerone phosphotransferase, EC 2.7.1.29
   H(+) + ADP + glycerone phosphate <-> ATP + glycerone  (intracellular)
   Genes: MSMEI_2074 or MSMEI_2075 or MSMEI_3187 or MSMEI_6605

3. ATP:D-fructose-6-phosphate 1-phosphotransferase, EC 2.7.1.11
   H(+) + D-fructofuranose 1,6-bisphosphate(4-) + ADP <-> ATP + beta-D-fructofuranose 6-phosphate(2-)  (intracellular)
   Genes: MSMEI_2306 or MSMEI_3857 or MSMEI_5101

4. D-Fructose-1,6-bisphosphate 1-phosphohydrolase, EC 3.1.3.11
   H2O + D-fructofuranose 1,6-bisphosphate(4-) <-> beta-D-fructofuranose 6-phosphate(2-) + phosphate  (intracellular)
   Genes: MSMEI_5101 or MSMEI_2306 or MSMEI_3857

5. 3-Phosphoserine:2-oxoglutarate aminotransferase, EC 2.6.1.52
   2-oxoglutarate + O-phospho-L-serine <-> 3-phospho-hydroxypyruvate + L-glutamate  (intracellular)
   Genes: MSMEI_5534

6. 3-Phospho-D-glycerate:NAD+ 2-oxidoreductase, EC 1.1.1.95
   H(+) + NADH(2-) + 3-phospho-hydroxypyruvate <-> 3-phospho-D-glycerate + NAD(+)  (intracellular)
   Genes: MSMEI_2318

7. 2-Phospho-D-glycerate 2,3-phosphomutase, EC 5.4.2.1, 5.4.2.4
   3-phospho-D-glycerate <-> 2-phospho-D-glycerate  (intracellular)
   Genes: MSMEI_0912 or MSMEI_1885 or MSMEI_4204 or MSMEI_4467 or MSMEI_6172 or MSMEI_6249

8. 2-phospho-D-glycerate hydro-lyase (phosphoenolpyruvate-forming), EC 4.2.1.11
   H2O + phosphoenolpyruvate <-> 2-phospho-D-glycerate  (intracellular)
   Genes: MSMEI_5267

9. Formate:NAD+ oxidoreductase, EC 1.2.1.2
   formate + NAD(+) <-> NADH(2-) + CO(2)  (intracellular)
   Genes: MSMEI_0156 or MSMEI_0157 or MSMEI_0158 or MSMEI_0159 or MSMEI_1805 or MSMEI_1807 or MSMEI_1809

10. phosphate:oxaloacetate carboxy-lyase (adding phosphate;phosphoenolpyruvate-forming), EC 4.1.1.31
   H(+) + oxaloacetate + phosphate <-> CO(2) + H2O + phosphoenolpyruvate  (intracellular)
   Genes: MSMEI_3019 or MSMEI_0248

11. carbon-monoxide,water:ferredoxin oxidoreductase, EC 1.2.7.4
   CO(2) + reduced ferredoxin <-> oxidized ferredoxin + H2O + carbon monoxide(1+)  (intracellular)
   Genes: MSMEI_0728 or MSMEI_0729 or MSMEI_0730 or MSMEI_2402 or MSMEI_2403 or MSMEI_2877 or MSMEI_5723 or MSMEI_5724

12. carbon monoxide dehydrogenase/acetyl-CoA synthase (CODH/ACS), EC 1.2.7.4, 1.2.99.2, 2.1.1.245, 2.3.1.-, 2.3.1.169
   H(+) + acetyl-CoA(4-) + 5,6,7,8-tetrahydromethanopterin(3-) <-> CoA + 5-methyl-5,6,7,8-tetrahydromethanopterin + carbon monoxide(1+)  (intracellular)
   Genes: MSMEI_0728 or MSMEI_0729 or MSMEI_0730 or MSMEI_2402 or MSMEI_2403 or MSMEI_2877 or MSMEI_5723 or MSMEI_5724

13. pyruvate:ferredoxin 2-oxidoreductase (CoA-acetylating), EC 1.2.7.-, 1.2.7.1
   H(+) + CO(2) + reduced ferredoxin + acetyl-CoA(4-) <-> CoA + oxidized ferredoxin + pyruvate  (intracellular)
   Genes: MSMEI_0882 or MSMEI_1695 or MSMEI_2410 or MSMEI_3927 or MSMEI_4223 or MSMEI_4593 or MSMEI_4594 or MSMEI_4595

14. ATP:pyruvate,water phosphotransferase, EC 2.7.9.2
   H2O + pyruvate + ATP <-> 2 H(+) + AMP + phosphoenolpyruvate + phosphate  (intracellular)
   Genes: MSMEI_3843 or MSMEI_0151 or MSMEI_3145

15. formate:NADP+ oxidoreductase, EC 1.2.1.2, 1.2.1.43
   formate + NADP(+) <-> CO(2) + NADPH  (intracellular)
   Genes: MSMEI_0156 or MSMEI_0157 or MSMEI_0158 or MSMEI_0159 or MSMEI_1805 or MSMEI_1807 or MSMEI_1809

16. S-(hydroxymethyl)glutathione dehydrogenase, EC 1.-.-.-, 1.1.1.284
   H(+) + NADH(2-) + S-formylglutathionate(1-) <-> S-(hydroxymethyl)glutathione(1-) + NAD(+)  (intracellular)
   Genes: MSMEI_0210 or MSMEI_3308 or MSMEI_4069 or MSMEI_5707

17. Methane,NADH:oxygen oxidoreductase (hydroxylating), EC 1.14.13.25
   H(+) + NADH(2-) + dioxygen + methane <-> methanol + H2O + NAD(+)  (intracellular)
   Genes: MSMEI_1927 or MSMEI_1929

18. methanol:NAD+ oxidoreductase, EC 1.1.1.244
   H(+) + NADH(2-) + formaldehyde <-> methanol + NAD(+)  (intracellular)
   Genes: MSMEI_3380 or MSMEI_3405 or MSMEI_3620 or MSMEI_3640 or MSMEI_6071 or MSMEI_6216

19. Methanol:oxygen oxidereductase, EC 1.1.3.13
   hydrogen peroxide + formaldehyde <-> methanol + dioxygen  (intracellular)
   Genes: MSMEI_3380 or MSMEI_3405 or MSMEI_3620 or MSMEI_3640 or MSMEI_6071 or MSMEI_6216

20. methanol:ferricytochrome-c oxidoreductase, EC 1.1.2.7
   2 H(+) + 2 ferrocytochrome c + formaldehyde <-> methanol + 2 ferricytochrome c  (intracellular)
   Genes: MSMEI_3380 or MSMEI_3405 or MSMEI_3620 or MSMEI_3640 or MSMEI_6071 or MSMEI_6216

21. L-glutamate:coenzyme F420-0 ligase (GDP-forming), EC 6.3.2.31
   H(+) + F420-0(2-) + GTP + L-glutamate <-> H(+) + coenzyme F420-1(3-) + GDP(2-) + phosphate  (intracellular)
   Genes: MSMEI_1786

22. L-glutamate:coenzyme F420-1 ligase (GDP-forming), EC 6.3.2.34
   H(+) + coenzyme F420-1(3-) + GTP + L-glutamate <-> H(+) + GDP(2-) + coenzyme gamma-F420-2(4-) + phosphate  (intracellular)
   Genes: MSMEI_1786

23. O-phospho-L-serine phosphohydrolase, EC 3.1.3.2, 3.1.3.26, 3.1.3.3, 3.1.3.8
   H2O + O-phospho-L-serine <-> L-serine + phosphate  (intracellular)
   Genes: MSMEI_1012 or MSMEI_2263

24. 5,10-Methylenetetrahydrofolate:glycine hydroxymethyltransferase, EC 2.1.2.1
   (6R)-5,10-methylenetetrahydrofolate + H2O + glycine <-> L-serine + (6S)-5,6,7,8-tetrahydrofolate  (intracellular)
   Genes: MSMEI_5111 or MSMEI_4177

25. 5,10-methylenetetrahydromethanopterin:glycine hydroxymethyltransferase, EC 2.1.2.-, 2.1.2.1
   H2O + glycine + 5,10-methylenetetrahydromethanopterin(3-) <-> L-serine + 5,6,7,8-tetrahydromethanopterin(3-)  (intracellular)
   Genes: MSMEI_5111

26. L-Serine:glyoxylate aminotransferase, EC 2.6.1.45
   L-serine + glyoxylate <-> glycine + 3-hydroxypyruvate  (intracellular)
   Genes: MSMEI_5111

27. acetyl-CoA:phosphate acetyltransferase, EC 2.3.1.8
   CoA + acetyl phosphate(2-) <-> acetyl-CoA(4-) + phosphate  (intracellular)
   Genes: MSMEI_0767

28. Acetate:CoA ligase (AMP-forming), EC 6.2.1.1
   diphosphate(3-) + AMP + acetyl-CoA(4-) <-> CoA + acetate + ATP  (intracellular)
   Genes: MSMEI_0700 or MSMEI_3893 or MSMEI_5500 or MSMEI_6020

29. ATP:acetate phosphotransferase, EC 2.7.2.1, 2.7.2.15
   acetyl phosphate(2-) + ADP <-> acetate + ATP  (intracellular)
   Genes: MSMEI_0768

30. (2S)-lactyl-2-diphospho-5'-guanosine:7,8-didemethyl-8-hydroxy-5-deazariboflavin lactylphosphotransferase, EC 2.7.8.28
   H(+) + GMP(3-) + F420-0(2-) <-> 7,8-didemethyl-8-hydroxy-5-deazariboflavin + L-lactyl-2-diphospho-5'-guanosine  (intracellular)
   Genes: MSMEI_1787

31. GTP:2-phospho-L-lactate guanylyltransferase, EC 2.7.7.68
   H(+) + (2S)-2-phospholactate + GTP <-> diphosphate(3-) + L-lactyl-2-diphospho-5'-guanosine  (intracellular)
   Genes: MSMEI_2332

Subsystem: Methane metabolism